A KEGG organism pathway
Organism: Paraglaciecola sp. T6c (Prokaryotes > Bacteria > other Gammaproteobacteria > Paraglaciecola) (part 1 of 2)
Projected from a reference pathway through KEGG orthologs, so not all of it need apply to this organism.

[Reaction sequence 1]
1) L-Glutamate => L-Glutamyl-tRNA(Glu). tRNA(Glu) + L-Glutamate + ATP <=> L-Glutamyl-tRNA(Glu) + Diphosphate + AMP (R05578, EC 6.1.1.17). Catalysed by glutamyl-tRNA synthetase: Patl_2919.
2) L-Glutamyl-tRNA(Glu) => (S)-4-Amino-5-oxopentanoate. L-Glutamyl-tRNA(Glu) + NADPH + H+ <=> (S)-4-Amino-5-oxopentanoate + tRNA(Glu) + NADP+ (R04109, EC 1.2.1.70). Catalysed by glutamyl-tRNA reductase: Patl_2564.
3) (S)-4-Amino-5-oxopentanoate => 5-Aminolevulinate. 5-Aminolevulinate <=> (S)-4-Amino-5-oxopentanoate (R02272, EC 5.4.3.8). Catalysed by glutamate-1-semialdehyde 2,1-aminomutase: Patl_0495.
4) 5-Aminolevulinate => Porphobilinogen. 2 5-Aminolevulinate <=> Porphobilinogen + 2 H2O (R00036, EC 4.2.1.24). Catalysed by porphobilinogen synthase: Patl_4219.
5) Porphobilinogen => Hydroxymethylbilane. 4 Porphobilinogen + H2O <=> Hydroxymethylbilane + 4 Ammonia (R00084, EC 2.5.1.61). Catalysed by hydroxymethylbilane synthase: Patl_0342.
6) Hydroxymethylbilane => Uroporphyrinogen III. Hydroxymethylbilane <=> Uroporphyrinogen III + H2O (R03165, EC 4.2.1.75). Catalysed by uroporphyrinogen-III synthase: Patl_0341.
7) Uroporphyrinogen III => Coproporphyrinogen III. Uroporphyrinogen III <=> Coproporphyrinogen III + 4 CO2 (R03197, EC 4.1.1.37). Catalysed by uroporphyrinogen decarboxylase: Patl_0245.
8) Coproporphyrinogen III => Protoporphyrinogen IX. Coproporphyrinogen III + Oxygen <=> Protoporphyrinogen IX + 2 CO2 + 2 H2O (R03220, EC 1.3.3.3). Catalysed by coproporphyrinogen III oxidase: Patl_0029. Alternatively: Coproporphyrinogen III + 2 S-Adenosyl-L-methionine <=> Protoporphyrinogen IX + 2 CO2 + 2 L-Methionine + 2 5'-Deoxyadenosine (R06895, EC 1.3.98.3). Catalysed by oxygen-independent coproporphyrinogen III oxidase: Patl_1104.
9) Protoporphyrinogen IX => Protoporphyrin. Protoporphyrinogen IX + 3 Acceptor <=> Protoporphyrin + 3 Reduced acceptor (R12605, EC 1.3.99.-). Catalysed by protoporphyrinogen IX oxidase: Patl_0547.
10) Protoporphyrin => Heme. Protoporphyrin + Fe2+ <=> Heme + 2 H+ (R00310, EC 4.98.1.1). Catalysed by protoporphyrin/coproporphyrin ferrochelatase: Patl_3987.

[Reaction sequence 2]
1) Cob(II)yrinate a,c diamide => Adenosyl cobyrinate a,c diamide. 2 ATP + 2 Cob(II)yrinate a,c diamide + [Reduced NADPH---hemoprotein reductase] <=> 2 Triphosphate + 2 Adenosyl cobyrinate a,c diamide + [Oxidized NADPH---hemoprotein reductase] (R12184, EC 2.5.1.17). Catalysed by cob(I)alamin adenosyltransferase: Patl_1134.
2) Adenosyl cobyrinate a,c diamide => Adenosyl cobyrinate hexaamide. Adenosyl cobyrinate a,c diamide + 4 L-Glutamine + 4 ATP + 4 H2O <=> Adenosyl cobyrinate hexaamide + 4 L-Glutamate + 4 Orthophosphate + 4 ADP (R05225, EC 6.3.5.10). Catalysed by adenosylcobyric acid synthase: Patl_1135.
3) Adenosyl cobyrinate hexaamide => Adenosyl cobinamide. ATP + Adenosyl cobyrinate hexaamide + (R)-1-Aminopropan-2-ol <=> ADP + Orthophosphate + Adenosyl cobinamide (R07302, EC 6.3.1.10). Catalysed by cobalamin biosynthesis protein CobC: Patl_1130; adenosylcobinamide-phosphate synthase: Patl_0517, Patl_1131.
4) Adenosyl cobinamide => Adenosyl cobinamide phosphate. Adenosyl cobinamide + ATP <=> Adenosyl cobinamide phosphate + ADP (R05221, EC 2.7.1.156). Catalysed by adenosylcobinamide kinase / adenosylcobinamide-phosphate guanylyltransferase: Patl_1137. Alternatively: Adenosyl cobinamide + GTP <=> Adenosyl cobinamide phosphate + GDP (R06558, EC 2.7.1.156). Catalysed by adenosylcobinamide kinase / adenosylcobinamide-phosphate guanylyltransferase: Patl_1137.
- Alternative to steps 3-4: Adenosyl cobyrinate hexaamide => Adenosyl cobinamide phosphate. Adenosyl cobyrinate hexaamide + D-1-Aminopropan-2-ol O-phosphate + ATP <=> Adenosyl cobinamide phosphate + ADP + Orthophosphate (R06529, EC 6.3.1.10). Catalysed by cobalamin biosynthesis protein CobC: Patl_1130; adenosylcobinamide-phosphate synthase: Patl_0517, Patl_1131.
5) Adenosyl cobinamide phosphate => Adenosine-GDP-cobinamide. Adenosyl cobinamide phosphate + GTP <=> Adenosine-GDP-cobinamide + Diphosphate (R05222, EC 2.7.7.62). Catalysed by adenosylcobinamide kinase / adenosylcobinamide-phosphate guanylyltransferase: Patl_1137.
6) New starting compound: Dimethylbenzimidazole => N1-(5-Phospho-alpha-D-ribosyl)-5,6-dimethylbenzimidazole. Nicotinate D-ribonucleotide + Dimethylbenzimidazole <=> Nicotinate + N1-(5-Phospho-alpha-D-ribosyl)-5,6-dimethylbenzimidazole + H+ (R04148, EC 2.4.2.21). Catalysed by nicotinate-nucleotide--dimethylbenzimidazole phosphoribosyltransferase: Patl_1139.
7) N1-(5-Phospho-alpha-D-ribosyl)-5,6-dimethylbenzimidazole => alpha-Ribazole. N1-(5-Phospho-alpha-D-ribosyl)-5,6-dimethylbenzimidazole + H2O <=> alpha-Ribazole + Orthophosphate (R04594, EC 3.1.3.73). Catalysed by alpha-ribazole phosphatase: Patl_1136.
8) Adenosine-GDP-cobinamide + alpha-Ribazole => Cobamide coenzyme. Cobamide coenzyme + GMP <=> Adenosine-GDP-cobinamide + alpha-Ribazole (R05223, EC 2.7.8.26). Catalysed by adenosylcobinamide-GDP ribazoletransferase: Patl_1138.

[Reaction sequence 3]
1) GTP => 2,5-Diamino-6-(5-phospho-D-ribosylamino)pyrimidin-4(3H)-one. GTP + 4 H2O <=> Formate + 2,5-Diamino-6-(5-phospho-D-ribosylamino)pyrimidin-4(3H)-one + 2 Orthophosphate (R00425, EC 3.5.4.25). Catalysed by GTP cyclohydrolase II: Patl_3961; 3,4-dihydroxy 2-butanone 4-phosphate synthase / GTP cyclohydrolase II: Patl_1313.
2) 2,5-Diamino-6-(5-phospho-D-ribosylamino)pyrimidin-4(3H)-one => 5-Amino-6-(5'-phosphoribosylamino)uracil. 2,5-Diamino-6-(5-phospho-D-ribosylamino)pyrimidin-4(3H)-one + H2O <=> 5-Amino-6-(5'-phosphoribosylamino)uracil + Ammonia (R03459, EC 3.5.4.26). Catalysed by diaminohydroxyphosphoribosylaminopyrimidine deaminase / 5-amino-6-(5-phosphoribosylamino)uracil reductase: Patl_1311.
3) 5-Amino-6-(5'-phosphoribosylamino)uracil => 5-Amino-6-(5'-phospho-D-ribitylamino)uracil. 5-Amino-6-(5'-phospho-D-ribitylamino)uracil + NADP+ <=> 5-Amino-6-(5'-phosphoribosylamino)uracil + NADPH + H+ (R03458, EC 1.1.1.193). Catalysed by diaminohydroxyphosphoribosylaminopyrimidine deaminase / 5-amino-6-(5-phosphoribosylamino)uracil reductase: Patl_1311.
4) 5-Amino-6-(5'-phospho-D-ribitylamino)uracil => 5-Amino-6-(1-D-ribitylamino)uracil. 5-Amino-6-(5'-phospho-D-ribitylamino)uracil + H2O <=> 5-Amino-6-(1-D-ribitylamino)uracil + Orthophosphate (R07280, EC 3.1.3.104). Catalysed by FMN hydrolase / 5-amino-6-(5-phospho-D-ribitylamino)uracil phosphatase: Patl_4077.
5) New starting compound: D-Ribulose 5-phosphate => L-3,4-Dihydroxybutan-2-one 4-phosphate. D-Ribulose 5-phosphate <=> L-3,4-Dihydroxybutan-2-one 4-phosphate + Formate (R07281, EC 4.1.99.12). Catalysed by 3,4-dihydroxy 2-butanone 4-phosphate synthase / GTP cyclohydrolase II: Patl_1313.
6) 5-Amino-6-(1-D-ribitylamino)uracil + L-3,4-Dihydroxybutan-2-one 4-phosphate => 6,7-Dimethyl-8-(D-ribityl)lumazine. 5-Amino-6-(1-D-ribitylamino)uracil + L-3,4-Dihydroxybutan-2-one 4-phosphate <=> 6,7-Dimethyl-8-(D-ribityl)lumazine + 2 H2O + Orthophosphate (R04457, EC 2.5.1.78). Catalysed by 6,7-dimethyl-8-ribityllumazine synthase: Patl_1314.
7) 6,7-Dimethyl-8-(D-ribityl)lumazine => Riboflavin. 2 6,7-Dimethyl-8-(D-ribityl)lumazine <=> Riboflavin + 5-Amino-6-(1-D-ribitylamino)uracil (R00066, EC 2.5.1.9). Catalysed by riboflavin synthase: Patl_1312.
8) Riboflavin => FMN. ATP + Riboflavin <=> ADP + FMN (R00549, EC 2.7.1.26). Catalysed by riboflavin kinase / FMN adenylyltransferase: Patl_3179.
9) FMN => FAD. ATP + FMN <=> Diphosphate + FAD (R00161, EC 2.7.7.2). Catalysed by riboflavin kinase / FMN adenylyltransferase: Patl_3179.

[Reaction sequence 4 (genes listed for only part of it)]
1) GTP => Formamidopyrimidine nucleoside triphosphate. GTP + H2O <=> Formamidopyrimidine nucleoside triphosphate (R00428, EC 3.5.4.16). Catalysed by GTP cyclohydrolase IA: Patl_0548; GTP cyclohydrolase IB: Patl_0301.
2) Formamidopyrimidine nucleoside triphosphate => 2,5-Diaminopyrimidine nucleoside triphosphate. Formamidopyrimidine nucleoside triphosphate + H2O <=> 2,5-Diaminopyrimidine nucleoside triphosphate + Formate (R05046, EC 3.5.4.16). Catalysed by GTP cyclohydrolase IA: Patl_0548; GTP cyclohydrolase IB: Patl_0301.
3) 2,5-Diaminopyrimidine nucleoside triphosphate <=> 2,5-Diamino-6-(5'-triphosphoryl-3',4'-trihydroxy-2'-oxopentyl)-amino-4-oxopyrimidine (R05048, EC 3.5.4.16). Catalysed by GTP cyclohydrolase IA: Patl_0548; GTP cyclohydrolase IB: Patl_0301.
4) 2,5-Diamino-6-(5'-triphosphoryl-3',4'-trihydroxy-2'-oxopentyl)-amino-4-oxopyrimidine => 7,8-Dihydroneopterin 3'-triphosphate. 7,8-Dihydroneopterin 3'-triphosphate + H2O <=> 2,5-Diamino-6-(5'-triphosphoryl-3',4'-trihydroxy-2'-oxopentyl)-amino-4-oxopyrimidine (R04639, EC 3.5.4.16). Catalysed by GTP cyclohydrolase IA: Patl_0548; GTP cyclohydrolase IB: Patl_0301.
5) 7,8-Dihydroneopterin 3'-triphosphate => Dihydroneopterin phosphate. 7,8-Dihydroneopterin 3'-triphosphate + H2O <=> Dihydroneopterin phosphate + Diphosphate (R04638, EC 3.6.1.67). Catalysed by dihydroneopterin triphosphate diphosphatase: Patl_2947.
6) Dihydroneopterin phosphate => 7,8-Dihydroneopterin. Reaction R04621. No gene is listed for this step.
- Alternative to steps 5-6: 7,8-Dihydroneopterin 3'-triphosphate => 7,8-Dihydroneopterin. 7,8-Dihydroneopterin 3'-triphosphate + 3 H2O <=> 7,8-Dihydroneopterin + 3 Orthophosphate (R04620, EC 3.1.3.1). Catalysed by alkaline phosphatase: Patl_1216; alkaline phosphatase D: Patl_0777, Patl_2702, Patl_3408.
7) 7,8-Dihydroneopterin => 6-(Hydroxymethyl)-7,8-dihydropterin. 7,8-Dihydroneopterin <=> Glycolaldehyde + 6-(Hydroxymethyl)-7,8-dihydropterin (R03504, EC 4.1.2.25). Catalysed by 7,8-dihydroneopterin aldolase/epimerase/oxygenase: Patl_1044.
8) 6-(Hydroxymethyl)-7,8-dihydropterin => 6-Hydroxymethyl-7,8-dihydropterin diphosphate. ATP + 6-(Hydroxymethyl)-7,8-dihydropterin <=> AMP + 6-Hydroxymethyl-7,8-dihydropterin diphosphate (R03503, EC 2.7.6.3). Catalysed by 2-amino-4-hydroxy-6-hydroxymethyldihydropteridine diphosphokinase: Patl_1045, Patl_3934.
9) From the product of step 7: 6-(Hydroxymethyl)-7,8-dihydropterin => Dihydropteroate. 6-(Hydroxymethyl)-7,8-dihydropterin + 4-Aminobenzoate <=> Dihydropteroate + H2O (R03066, EC 2.5.1.15). Catalysed by dihydropteroate synthase: Patl_1572.
10) From the product of step 8: 6-Hydroxymethyl-7,8-dihydropterin diphosphate => Dihydropteroate. 6-Hydroxymethyl-7,8-dihydropterin diphosphate + 4-Aminobenzoate <=> Diphosphate + Dihydropteroate (R03067, EC 2.5.1.15). Catalysed by dihydropteroate synthase: Patl_1572.
11) Dihydropteroate => Dihydrofolate. ATP + Dihydropteroate + L-Glutamate <=> ADP + Orthophosphate + Dihydrofolate (R02237, EC 6.3.2.12, 6.3.2.17). Catalysed by dihydrofolate synthase / folylpolyglutamate synthase: Patl_1606.
12) Dihydrofolate <=> Tetrahydrofolate. Tetrahydrofolate + NAD+ <=> Dihydrofolate + NADH + H+ (R00936, EC 1.5.1.3). Catalysed by dihydrofolate reductase: Patl_3735. Alternatively: Tetrahydrofolate + NADP+ <=> Dihydrofolate + NADPH + H+ (R00939, EC 1.5.1.3). Catalysed by dihydrofolate reductase: Patl_3735.

[Reaction sequence 5]
1) L-Glutamyl-tRNA(Glu) => (S)-4-Amino-5-oxopentanoate. Reaction R04109 (Patl_2564), as in step 2 of reaction sequence 1.
2) (S)-4-Amino-5-oxopentanoate => 5-Aminolevulinate. Reaction R02272 (Patl_0495), as in step 3 of reaction sequence 1.
3) 5-Aminolevulinate => Porphobilinogen. Reaction R00036 (Patl_4219), as in step 4 of reaction sequence 1.
4) Porphobilinogen => Hydroxymethylbilane. Reaction R00084 (Patl_0342), as in step 5 of reaction sequence 1.
5) Hydroxymethylbilane => Uroporphyrinogen III. Reaction R03165 (Patl_0341), as in step 6 of reaction sequence 1.
6) Uroporphyrinogen III => Precorrin 2. 2 S-Adenosyl-L-methionine + Uroporphyrinogen III <=> 2 S-Adenosyl-L-homocysteine + Precorrin 2 (R03194, EC 2.1.1.107). Catalysed by uroporphyrin-III C-methyltransferase / precorrin-2 dehydrogenase / sirohydrochlorin ferrochelatase: Patl_0417; uroporphyrin-III C-methyltransferase: Patl_2531; uroporphyrin-III C-methyltransferase: Patl_0340.
7) Precorrin 2 => Sirohydrochlorin. Precorrin 2 + NAD+ <=> Sirohydrochlorin + NADH + H+ (R03947, EC 1.3.1.76). Catalysed by uroporphyrin-III C-methyltransferase / precorrin-2 dehydrogenase / sirohydrochlorin ferrochelatase: Patl_0417.
8) Sirohydrochlorin => Siroheme. Siroheme + 2 H+ <=> Fe2+ + Sirohydrochlorin (R02864, EC 4.99.1.4). Catalysed by uroporphyrin-III C-methyltransferase / precorrin-2 dehydrogenase / sirohydrochlorin ferrochelatase: Patl_0417.

[Reaction sequence 6]
1) D-Erythrose 4-phosphate <=> 4-Phospho-D-erythronate. D-Erythrose 4-phosphate + NAD+ + H2O <=> 4-Phospho-D-erythronate + NADH + H+ (R01825, EC 1.2.1.72). Catalysed by D-erythrose 4-phosphate dehydrogenase: Patl_3329.
2) 4-Phospho-D-erythronate <=> 2-Oxo-3-hydroxy-4-phosphobutanoate. 4-Phospho-D-erythronate + NAD+ <=> 2-Oxo-3-hydroxy-4-phosphobutanoate + NADH + H+ (R04210, EC 1.1.1.290). Catalysed by erythronate-4-phosphate dehydrogenase: Patl_3364.
3) 2-Oxo-3-hydroxy-4-phosphobutanoate <=> O-Phospho-4-hydroxy-L-threonine. O-Phospho-4-hydroxy-L-threonine + 2-Oxoglutarate <=> 2-Oxo-3-hydroxy-4-phosphobutanoate + L-Glutamate (R05085, EC 2.6.1.52). Catalysed by phosphoserine aminotransferase: Patl_2469.
4) O-Phospho-4-hydroxy-L-threonine => 2-Amino-3-oxo-4-phosphonooxybutyrate. O-Phospho-4-hydroxy-L-threonine + NAD+ <=> 2-Amino-3-oxo-4-phosphonooxybutyrate + NADH + H+ (R05681, EC 1.1.1.262). Catalysed by 4-hydroxythreonine-4-phosphate dehydrogenase: Patl_3420.
5) 2-Amino-3-oxo-4-phosphonooxybutyrate => 3-Amino-2-oxopropyl phosphate. 2-Amino-3-oxo-4-phosphonooxybutyrate <=> 3-Amino-2-oxopropyl phosphate + CO2 (R07406, EC 1.1.1.262). Catalysed by 4-hydroxythreonine-4-phosphate dehydrogenase: Patl_3420.
6) 3-Amino-2-oxopropyl phosphate => Pyridoxine phosphate. 3-Amino-2-oxopropyl phosphate + 1-Deoxy-D-xylulose 5-phosphate <=> Pyridoxine phosphate + Orthophosphate + 2 H2O (R05838, EC 2.6.99.2). Catalysed by pyridoxine 5-phosphate synthase: Patl_3709.
7) Pyridoxine phosphate => Pyridoxal phosphate. Pyridoxine phosphate + Oxygen <=> Hydrogen peroxide + Pyridoxal phosphate (R00278, EC 1.4.3.5). Catalysed by pyridoxamine 5'-phosphate oxidase: Patl_3147, Patl_4053.

[Reaction sequence 7]
1) UMP <=> UDP. ATP + UMP <=> ADP + UDP (R00158, EC 2.7.4.22). Catalysed by uridylate kinase: Patl_1251.
2) UDP <=> UTP. ATP + UDP <=> ADP + UTP (R00156, EC 2.7.4.6). Catalysed by nucleoside-diphosphate kinase: Patl_3130.
3) UTP => CTP. ATP + UTP + Ammonia <=> ADP + Orthophosphate + CTP (R00571, EC 6.3.4.2). Catalysed by CTP synthase: Patl_3265. Alternatively: ATP + UTP + L-Glutamine + H2O <=> ADP + Orthophosphate + CTP + L-Glutamate (R00573, EC 6.3.4.2). Catalysed by CTP synthase: Patl_3265.
4) CTP <=> CDP. ATP + CDP <=> ADP + CTP (R00570, EC 2.7.4.6). Catalysed by nucleoside-diphosphate kinase: Patl_3130.

[Reaction sequence 8]
1) L-Aspartate => Iminoaspartate. L-Aspartate + Oxygen <=> Iminoaspartate + Hydrogen peroxide (R00481, EC 1.4.3.16). Catalysed by L-aspartate oxidase: Patl_3156.
2) Iminoaspartate => Quinolinate. Quinolinate + 2 H2O + Orthophosphate <=> Iminoaspartate + Glycerone phosphate (R04292, EC 2.5.1.72). Catalysed by quinolinate synthase: Patl_0793.
3) Quinolinate => Nicotinate D-ribonucleotide. Nicotinate D-ribonucleotide + Diphosphate + CO2 <=> Quinolinate + 5-Phospho-alpha-D-ribose 1-diphosphate (R03348, EC 2.4.2.19). Catalysed by nicotinate-nucleotide pyrophosphorylase (carboxylating): Patl_3345.
4) Nicotinate D-ribonucleotide => Deamino-NAD+. ATP + Nicotinate D-ribonucleotide <=> Diphosphate + Deamino-NAD+ (R03005, EC 2.7.7.18). Catalysed by nicotinate-nucleotide adenylyltransferase: Patl_1563.
5) Deamino-NAD+ => NAD+. ATP + Deamino-NAD+ + Ammonia <=> AMP + Diphosphate + NAD+ (R00189, EC 6.3.1.5). Catalysed by NAD+ synthase: Patl_3163.

[Reaction sequence 9]
1) Pantothenate => D-4'-Phosphopantothenate. ATP + Pantothenate <=> ADP + D-4'-Phosphopantothenate (R03018, EC 2.7.1.33). Catalysed by type III pantothenate kinase: Patl_3997.
2) D-4'-Phosphopantothenate => (R)-4'-Phosphopantothenoyl-L-cysteine. CTP + D-4'-Phosphopantothenate + L-Cysteine <=> CMP + Diphosphate + (R)-4'-Phosphopantothenoyl-L-cysteine (R04231, EC 6.3.2.5). Catalysed by phosphopantothenoylcysteine decarboxylase / phosphopantothenate---cysteine ligase: Patl_0045.
3) (R)-4'-Phosphopantothenoyl-L-cysteine => Pantetheine 4'-phosphate. (R)-4'-Phosphopantothenoyl-L-cysteine <=> Pantetheine 4'-phosphate + CO2 (R03269, EC 4.1.1.36). Catalysed by phosphopantothenoylcysteine decarboxylase / phosphopantothenate---cysteine ligase: Patl_0045.
4) Pantetheine 4'-phosphate => Dephospho-CoA. ATP + Pantetheine 4'-phosphate <=> Diphosphate + Dephospho-CoA (R03035, EC 2.7.7.3). Catalysed by pantetheine-phosphate adenylyltransferase: Patl_0053.
5) Dephospho-CoA => CoA. ATP + Dephospho-CoA <=> ADP + CoA (R00130, EC 2.7.1.24). Catalysed by dephospho-CoA kinase: Patl_3341.

[Reaction sequence 10]
1) Pimeloyl-[acyl-carrier protein] => 8-Amino-7-oxononanoate. Pimeloyl-[acyl-carrier protein] + L-Alanine <=> 8-Amino-7-oxononanoate + Acyl-carrier protein + CO2 (R10124, EC 2.3.1.47). Catalysed by 8-amino-7-oxononanoate synthase: Patl_2556.
2) New starting compound: Pimeloyl-CoA => 8-Amino-7-oxononanoate. Pimeloyl-CoA + L-Alanine <=> 8-Amino-7-oxononanoate + CoA + CO2 (R03210, EC 2.3.1.47). Catalysed by 8-amino-7-oxononanoate synthase: Patl_2556.
3) 8-Amino-7-oxononanoate => 7,8-Diaminononanoate. S-Adenosyl-L-methionine + 8-Amino-7-oxononanoate <=> S-Adenosyl-4-methylthio-2-oxobutanoate + 7,8-Diaminononanoate (R03231, EC 2.6.1.62). Catalysed by adenosylmethionine---8-amino-7-oxononanoate aminotransferase: Patl_2558.
4) 7,8-Diaminononanoate => Dethiobiotin. ATP + 7,8-Diaminononanoate + CO2 <=> ADP + Orthophosphate + Dethiobiotin (R03182, EC 6.3.3.3). Catalysed by dethiobiotin synthetase: Patl_2554.
5) Dethiobiotin => Biotin. Dethiobiotin + Sulfur donor + 2 S-Adenosyl-L-methionine + 2 e- + 2 H+ <=> Biotin + 2 L-Methionine + 2 5'-Deoxyadenosine (R01078, EC 2.8.1.6). Catalysed by biotin synthase: Patl_2557.

[Reaction sequence 11]
1) GTP => (8S)-3',8-Cyclo-7,8-dihydroguanosine 5'-triphosphate. GTP + S-Adenosyl-L-methionine + Reduced acceptor <=> (8S)-3',8-Cyclo-7,8-dihydroguanosine 5'-triphosphate + 5'-Deoxyadenosine + L-Methionine + Acceptor (R09394, EC 4.1.99.22). Catalysed by GTP 3',8-cyclase: Patl_2160.
2) (8S)-3',8-Cyclo-7,8-dihydroguanosine 5'-triphosphate => Precursor Z. (8S)-3',8-Cyclo-7,8-dihydroguanosine 5'-triphosphate + H2O <=> Precursor Z + Diphosphate (R11372, EC 4.6.1.17). Catalysed by cyclic pyranopterin monophosphate synthase: Patl_2157.
3) Precursor Z => Molybdopterin. Precursor Z + 2 Thiocarboxy-[sulfur-carrier protein] <=> Molybdopterin + 2 Sulfur-carrier protein (R09395, EC 2.8.1.12). Catalysed by molybdopterin synthase catalytic subunit: Patl_2155.
4) Molybdopterin => Adenylated molybdopterin. ATP + Molybdopterin <=> Diphosphate + Adenylated molybdopterin (R09726, EC 2.7.7.75). Catalysed by molybdopterin adenylyltransferase: Patl_2158.
5) Adenylated molybdopterin => Molybdoenzyme molybdenum cofactor. Adenylated molybdopterin + Molybdate <=> Molybdoenzyme molybdenum cofactor + AMP + H2O (R09735, EC 2.10.1.1). Catalysed by molybdopterin molybdotransferase: Patl_2537.

[Reaction sequence 12]
1) IMP => N6-(1,2-Dicarboxyethyl)-AMP. GTP + IMP + L-Aspartate <=> GDP + Orthophosphate + N6-(1,2-Dicarboxyethyl)-AMP (R01135, EC 6.3.4.4). Catalysed by adenylosuccinate synthase: Patl_0215.
2) N6-(1,2-Dicarboxyethyl)-AMP => AMP. N6-(1,2-Dicarboxyethyl)-AMP <=> Fumarate + AMP (R01083, EC 4.3.2.2). Catalysed by adenylosuccinate lyase: Patl_2381.
3) AMP => ADP. ATP + AMP <=> 2 ADP (R00127, EC 2.7.4.3). Catalysed by adenylate kinase: Patl_2893.
4) ADP => ATP. ATP + NDP <=> ADP + Nucleoside triphosphate (R00331, EC 2.7.4.6). Catalysed by nucleoside-diphosphate kinase: Patl_3130.

[Reaction sequence 13]
1) Octanoyl-[acp] => [Lipoyl-carrier protein E2]-N6-octanoyl-L-lysine. Octanoyl-[acp] + Lipoyl-carrier protein E2 <=> [Lipoyl-carrier protein E2]-N6-octanoyl-L-lysine + Acyl-carrier protein (R12427, EC 2.3.1.181). Catalysed by lipoyl(octanoyl) transferase: Patl_1554.
2) [Lipoyl-carrier protein E2]-N6-octanoyl-L-lysine => Enzyme N6-(dihydrolipoyl)lysine. [Lipoyl-carrier protein E2]-N6-octanoyl-L-lysine + [Fe-S] cluster scaffold protein carrying a [4Fe-4S]2+ cluster + 2 S-Adenosyl-L-methionine + 2 Reduced [2Fe-2S] ferredoxin + 8 H+ <=> Enzyme N6-(dihydrolipoyl)lysine + [Fe-S] cluster scaffold protein + 2 Hydrogen sulfide + 4 Fe2+ + 2 L-Methionine + 2 5'-Deoxyadenosine + 2 Oxidized [2Fe-2S] ferredoxin (R12423, EC 2.8.1.8). Catalysed by lipoyl synthase: Patl_1553.

Name of this pathway: Biosynthesis of cofactors - Paraglaciecola sp. T6c
KEGG pathway pat01240
Class: Pathway map
